One subsystem of Gut microbiome atlas model msp_0488, a genome-scale metabolic model of Acidaminococcus massiliensis (metagenomic species pangenome msp_0488): 9 reactions.
The model file names no subsystems; reactions are grouped by the subsystem or pathway that their identifiers have in BiGG, VMH, KEGG or MetaCyc, so a group may be only a fragment of its pathway.

1. acetaldehyde:NAD+ oxidoreductase (CoA-acetylating), EC 1.2.1.10
   NAD + CoA + Acetaldehyde => NADH + Acetyl-CoA + H+  (cytosol)

2. L-Phenylalanine:2-oxoglutarate aminotransferase, EC 2.6.1.1, 2.6.1.1, 2.6.1.9, 2.6.1.5, 2.6.1.57, 2.6.1.58, 2.6.1.9
   2-Oxoglutarate + L-Phenylalanine <=> L-Glutamate + Phenylpyruvate  (cytosol)

3. Phenylpyruvate:oxygen oxidoreductase (hydroxylating,decarboxylating), EC 1.13.11.27
   O2 + Phenylpyruvate => CO2 + 2-Hydroxyphenylacetate  (cytosol)

4. 4-hydroxy-2-oxopentanoate pyruvate-lyase, EC 4.1.3.39
   Pyruvate + Acetaldehyde <=> 4-Hydroxy-2-oxovalerate  (cytosol)

5. N-Benzoylglycine amidohydrolase, EC 3.5.1.32
   H2O + Hippurate <=> Glycine + Benzoate  (cytosol)

6. Phenylpropanoate:NAD+ delta2-oxidoreductase, EC 1.3.1.31
   NADH + H+ + (E)-Cinnamate => NAD + Phenylpropanoate  (cytosol)

7. Phenylglyoxylate:NAD+ oxidoreductase, EC 1.2.1.58
   NAD + CoA + Benzoylformate => NADH + CO2 + Benzoyl-CoA  (cytosol)

8. 2-phenylacetamide amidohydrolase, EC 3.5.1.4
   H2O + H+ + 2-Phenylacetamide <=> NH3 + PACT  (cytosol)

9. (S)-3-hydroxyacyl-CoA:NAD+ oxidoreductase, EC 1.1.1.35
   NADH + H+ + 3-Oxoadipyl-CoA => NAD + (3S)-3-Hydroxyadipyl-CoA  (cytosol)

Subsystem: Phenylalanine metabolism